One subsystem of Genome-scale model of Yarrowia lipolytica W29 (Ampholyt/ppa-yli-comparison), a genome-scale metabolic model of Yarrowia lipolytica: 11 reactions and 15 genes.

1. 3,4-dihydroxy-2-butanone-4-phosphate synthase, EC 4.1.99.12
   D-ribulose 5-phosphate_C5H11O8P → H+_p+1 + formate_CH2O2 + 2-hydroxy-3-oxobutyl phosphate_C4H9O6P  (cytosol)
   Genes: COBRAProtein40

2. 2,5-diamino-6-ribitylamino-4(3H)-pyrimidinone 5'-phosphate deaminase, EC 3.5.4.-
   H+_p+1 + H2O_H2O + 2,5-diamino-6-(5-phosphono)ribitylamino-4(3H)-pyrimidinone_C9H18N5O8P → 5-amino-6-(5-phosphoribitylamino)uracil_C9H15N4O9P + ammonium_H3N  (cytosol)
   Genes: COBRAProtein13

3. 2,5-diamino-6-ribosylamino-4(3H)-pyrimidinone 5'-phosphate reductase (NADPH), EC 1.1.1.302
   H+_p+1 + 2,5-diamino-4-hydroxy-6-(5-phosphoribosylamino)pyrimidine_C9H14N5O8P + NADPH_C21H30N7O17P3 → 2,5-diamino-6-(5-phosphono)ribitylamino-4(3H)-pyrimidinone_C9H18N5O8P + NADP(+)_C21H28N7O17P3  (cytosol)
   Genes: COBRAProtein14

4. FMN adenylyltransferase, EC 2.7.7.2
   H+_p+1 + ATP_C10H16N5O13P3 + FMN_C17H21N4O9P → diphosphate_H4O7P2 + FAD_C27H33N9O15P2  (cytosol)
   Genes: COBRAProtein334

5. riboflavin synthase, EC 2.5.1.78
   2-hydroxy-3-oxobutyl phosphate_C4H9O6P + 5-amino-6-(D-ribitylamino)uracil_C9H16N4O6 → 2 H2O_H2O + phosphate_H3O4P + 6,7-dimethyl-8-(1-D-ribityl)lumazine_C13H18N4O6  (cytosol)
   Genes: COBRAProtein604

6. GTP cyclohydrolase II, EC 3.5.4.25
   3 H2O_H2O + GTP_C10H16N5O14P3 → 2 H+_p+1 + formate_CH2O2 + 2,5-diamino-4-hydroxy-6-(5-phosphoribosylamino)pyrimidine_C9H14N5O8P + diphosphate_H4O7P2  (cytosol)
   Genes: COBRAProtein407

7. riboflavin synthase, EC 2.5.1.9
   2 6,7-dimethyl-8-(1-D-ribityl)lumazine_C13H18N4O6 → riboflavin_C17H20N4O6 + 5-amino-6-(D-ribitylamino)uracil_C9H16N4O6  (cytosol)
   Genes: COBRAProtein605

8. riboflavin kinase, EC 2.7.1.26
   ATP_C10H16N5O13P3 + riboflavin_C17H20N4O6 → H+_p+1 + ADP_C10H15N5O10P2 + FMN_C17H21N4O9P  (cytosol)
   Genes: COBRAProtein603

9. acid phosphatase (secreted), EC 3.1.3.2
   FMN_C17H21N4O9P + H2O_H2O → phosphate_H3O4P + riboflavin_C17H20N4O6  (extracellular space)
   Genes: COBRAProtein91 or (COBRAProtein90 and COBRAProtein92 and COBRAProtein93 and COBRAProtein94 and COBRAProtein95 and COBRAProtein96)

10. riboflavin kinase, EC 2.7.1.26
   ATP_C10H16N5O13P3 + riboflavin_C17H20N4O6 → H+_p+1 + ADP_C10H15N5O10P2 + FMN_C17H21N4O9P  (mitochondria)
   Genes: COBRAProtein603

11. FMN adenylyltransferase, EC 2.7.7.2
   H+_p+1 + ATP_C10H16N5O13P3 + FMN_C17H21N4O9P → diphosphate_H4O7P2 + FAD_C27H33N9O15P2  (mitochondria)

Subsystem: Riboflavin metabolism